Cell Envelope Biosynthesis in Synechococcus elongatus PCC 7942 = FACHB-805
Subsystem of No description (dengxiao01/model_contorl), a genome-scale metabolic model of Synechococcus elongatus PCC 7942 = FACHB-805. It holds 6 reactions and 5 genes.
The model file names no subsystems; reactions are grouped by the subsystem or pathway that their identifiers have in BiGG, VMH, KEGG or MetaCyc, so a group may be only a fragment of its pathway.

1. mnxr152000, EC 6.3.2.8
   L-alanine + UDP-N-acetyl-alpha-D-muramate + ATP <=> H(+) + ADP + UDP-N-acetyl-alpha-D-muramoyl-L-alanine + phosphate  (generic compartment 1)
   Genes: murC;Synpcc7942_1741

2. mnxr152004, EC 1.1.1.158, 1.3.1.98
   UDP-N-acetyl-alpha-D-muramate + NADP(+) <=> H(+) + UDP-N-acetyl-3-O-(1-carboxyvinyl)-alpha-D-glucosamine + NADPH  (generic compartment 1)
   Genes: murB;Synpcc7942_1740

3. mnxr188639, EC 5.4.2.10
   alpha-D-glucosamine 6-phosphate <=> alpha-D-glucosamine 1-phosphate  (generic compartment 1)
   Genes: glmM;Synpcc7942_2132

4. mnxr109490, EC 2.3.1.157, 2.3.1.4
   acetyl-CoA + alpha-D-glucosamine 1-phosphate <=> N-acetyl-alpha-D-glucosamine 1-phosphate + H(+) + CoA  (generic compartment 1)
   Genes: glmU;Synpcc7942_0288

5. mnxr106519, EC 2.7.7.23
   UTP + N-acetyl-alpha-D-glucosamine 1-phosphate + H(+) <=> UDP-N-acetyl-alpha-D-glucosamine + diphosphate  (generic compartment 1)
   Genes: glmU;Synpcc7942_0288

6. mnxr190644, EC 6.3.2.4
   D-alanyl-D-alanine + H(+) + ADP + phosphate <=> 2 D-alanine + ATP  (generic compartment 1)
   Genes: ddl;Synpcc7942_2375